One subsystem of Automatically generated model for Zebrafish-Full-wt - Zebrafish-Full-wt (SimonLammmm/ad-pd-retinoid), a genome-scale metabolic model of an organism or community that the file does not name: 28 reactions.
The model file names no subsystems; reactions are grouped by the subsystem or pathway that their identifiers have in BiGG, VMH, KEGG or MetaCyc, so a group may be only a fragment of its pathway.

reaction | equation | compartment | EC | gene rule | PMID
S-adenosyl-L-methionine carboxy-lyase [(5-deoxy-5-adenosyl)(3-aminopropyl)methylsulfonium-forming] [cytosol] | S-Adenosyl-L-methionine + proton => CO2 + S-Adenosylmethioninamine | cytoplasm | 4.1.1.50 | - | -
hydrogen-carbonate:L-glutamine amido-ligase (ADP-forming, carbamate-phosphorylating) [cytosol] | H2O + 2 ATP + L-Glutamine + Bicarbonate => 2 ADP + Phosphate + L-Glutamate + Carbamoyl phosphate | cytoplasm | 6.3.5.5 | - | -
BCAT4, methionine-oxo-acid transaminase [cytosol] | L-Glutamate + 4-Methylthio-2-oxobutanoate => 2-Oxoglutarate + L-Methionine | cytoplasm | 2.6.1.5 | - | -
L-Ornithine:2-oxo-acid aminotransferase [mitochondria] | 2-Oxoglutarate + Ornithine <=> L-Glutamate + L-Glutamate 5-semialdehyde | mitochondrial matrix | 2.6.1.13 | - | -
2-(Nomega-L-arginino)succinate arginine-lyase (fumarate-forming) [cytosol] | N(omega)-(L-Arginino)succinate <=> L-Arginine + Fumarate | cytoplasm | 4.3.2.1 | - | -
L-Arginine,NADPH:oxygen oxidoreductase (nitric-oxide-forming) [cytosol] | 3 Nicotinamide adenine dinucleotide phosphate - reduced + 4 O2 + 2 L-Arginine + 3 proton <=> 4 H2O + 3 Nicotinamide adenine dinucleotide phosphate + 2 L-Citrulline + 2 Nitric oxide | cytoplasm | 1.14.13.39 | - | -
N-(omega)-Hydroxyarginine,NADPH:oxygen oxidoreductase (nitric-oxide-forming) [endoplasmic reticulum membrane] | Nicotinamide adenine dinucleotide phosphate - reduced + 2 O2 + proton + 2 Nwharg c <=> 2 H2O + Nicotinamide adenine dinucleotide phosphate + 2 L-Citrulline + 2 Nitric oxide | cytoplasm | 1.14.13.39 | - | -
L-Arginine,NADPH:oxygen oxidoreductase (nitric-oxide-forming) [endoplasmic reticulum membrane] | 3 Nicotinamide adenine dinucleotide phosphate - reduced + 4 O2 + 2 L-Arginine + 3 proton <=> 4 H2O + 3 Nicotinamide adenine dinucleotide phosphate + 2 L-Citrulline + 2 Nitric oxide | cytoplasm | 1.14.13.39 | - | -
L-Arginine,NADPH:oxygen oxidoreductase (N-(omega)-hydroxyarginine-forming) [cytosol] | Nicotinamide adenine dinucleotide phosphate - reduced + O2 + L-Arginine + proton => H2O + Nicotinamide adenine dinucleotide phosphate + Nwharg c | cytoplasm | 1.14.13.39 | - | -
N-(omega)-Hydroxyarginine,NADPH:oxygen oxidoreductase (nitric-oxide-forming) [cytosol] | Nicotinamide adenine dinucleotide phosphate - reduced + 2 O2 + proton + 2 Nwharg c => 2 H2O + Nicotinamide adenine dinucleotide phosphate + 2 L-Citrulline + 2 Nitric oxide | cytoplasm | 1.14.13.39 | - | -
L-Arginine,NADPH:oxygen oxidoreductase (N-(omega)-hydroxyarginine-forming) [endoplasmic reticulum membrane] | Nicotinamide adenine dinucleotide phosphate - reduced + O2 + L-Arginine + proton => H2O + Nicotinamide adenine dinucleotide phosphate + Nwharg c | cytoplasm | 1.14.13.39 | - | -
S-methyl-5'-thioadenosine:phosphate S-methyl-5-thio-alpha-D-ribosyl-transferase [cytosol] | Phosphate + 5-Methylthioadenosine => Adenine + 5-Methylthio-5-deoxy-D-ribose 1-phosphate | cytoplasm | 2.4.2.28 | - | -
5-Methylthio-5-deoxy-D-ribose-1-phosphate ketol-isomerase [cytosol] | 5-Methylthio-5-deoxy-D-ribose 1-phosphate <=> 5-Methylthio-5-deoxy-D-ribulose 1-phosphate | cytoplasm | 5.3.1.23 | - | -
S-Methyl-5-thio-D-ribulose-1-phosphate hydro-lyase [cytosol] | 5-Methylthio-5-deoxy-D-ribulose 1-phosphate => H2O + 2,3-Diketo-5-methylthiopentyl-1-phosphate | cytoplasm | 4.2.1.109 | - | -
2,3-diketo-5-methylthio-1-phosphopentane degradation reaction [cytosol] | H2O + 2,3-Diketo-5-methylthiopentyl-1-phosphate => Phosphate + proton + 1,2-Dihydroxy-5-(methylthio)pent-1-en-3-one | cytoplasm | 3.1.3.77 | - | -
1,2-dihydroxy-5-(methylthio)pent-1-en-3-one:oxygen oxidoreductase (formate-forming) [plasma membrane] | O2 + 1,2-Dihydroxy-5-(methylthio)pent-1-en-3-one <=> Formate + 4-Methylthio-2-oxobutanoate | cytoplasm | 1.13.11.54 | - | -
4-Aminobutyraldehyde:NAD+ oxidoreductase [endoplasmic reticulum] | H2O + Nicotinamide adenine dinucleotide phosphate + 4-Aminobutanal => Nicotinamide adenine dinucleotide phosphate - reduced + H+ + 4-Aminobutanoate | endoplasmic reticulum lumen | 1.2.1.3 | - | -
4-aminobutanal:NAD+ 1-oxidoreductase; [endoplasmic reticulum] | H2O + Nicotinamide adenine dinucleotide + 4-Aminobutanal <=> Nicotinamide adenine dinucleotide - reduced + H+ + 4-Aminobutanoate | endoplasmic reticulum lumen | 1.2.1.3 | - | -
4-Aminobutyraldehyde:NAD+ oxidoreductase [mitochondria] | H2O + Nicotinamide adenine dinucleotide phosphate + 4-Aminobutanal => Nicotinamide adenine dinucleotide phosphate - reduced + H+ + 4-Aminobutanoate | mitochondrial matrix | 1.2.1.3 | - | -
4-Aminobutyraldehyde:NAD+ oxidoreductase [peroxisome] | H2O + Nicotinamide adenine dinucleotide phosphate + 4-Aminobutanal => Nicotinamide adenine dinucleotide phosphate - reduced + H+ + 4-Aminobutanoate | peroxisomal matrix | 1.2.1.3 | - | -
4-aminobutanal:NAD+ 1-oxidoreductase; [peroxisome] | H2O + Nicotinamide adenine dinucleotide + 4-Aminobutanal <=> Nicotinamide adenine dinucleotide - reduced + H+ + 4-Aminobutanoate | peroxisomal matrix | 1.2.1.3 | - | -
trans-4-Hydroxy-L-proline:NAD+ 5-oxidoreductase [mitochondria] | Nicotinamide adenine dinucleotide + Trans 4 Hydroxy L proline C5H9NO3 => Nicotinamide adenine dinucleotide - reduced + H+ + L 1 Pyrroline 3 hydroxy 5 carboxylate C5H6NO3 | mitochondrial matrix | 1.5.1.2 | - | -
trans-4-Hydroxy-L-proline:NADP+ 5-oxidoreductase [mitochondria] | Nicotinamide adenine dinucleotide phosphate + Trans 4 Hydroxy L proline C5H9NO3 <=> Nicotinamide adenine dinucleotide phosphate - reduced + 2 H+ + L 1 Pyrroline 3 hydroxy 5 carboxylate C5H6NO3 | mitochondrial matrix | 1.5.1.2 | - | -
trans-4-Hydroxy-L-proline:(acceptor) oxidoreductase [mitochondria] | Flavin adenine dinucleotide oxidized + Trans 4 Hydroxy L proline C5H9NO3 => Flavin adenine dinucleotide reduced + L 1 Pyrroline 3 hydroxy 5 carboxylate C5H6NO3 | mitochondrial matrix | 1.5.99.8 | - | -
L-Proline:NAD+ 5-oxidoreductase [mitochondria] | Nicotinamide adenine dinucleotide + L-Proline => Nicotinamide adenine dinucleotide - reduced + H+ + 1-Pyrroline-5-carboxylate | mitochondrial matrix | 1.5.1.2 | - | -
L-Proline:NADP+ 5-oxidoreductase [mitochondria] | Nicotinamide adenine dinucleotide phosphate + L-Proline <=> Nicotinamide adenine dinucleotide phosphate - reduced + H+ + 1-Pyrroline-5-carboxylate | mitochondrial matrix | 1.5.1.2 | - | -
pyrroline-5-carboxylate reductase [mitochondria] | Nicotinamide adenine dinucleotide - reduced + 2 H+ + 1-Pyrroline-5-carboxylate => Nicotinamide adenine dinucleotide + L-Proline | mitochondrial matrix | 1.5.1.2 | - | -
L-proline:(acceptor) oxidoreductase [mitochondria] | Flavin adenine dinucleotide oxidized + L-Proline => Flavin adenine dinucleotide reduced + 1-Pyrroline-5-carboxylate | mitochondrial matrix | 1.5.99.8 | - | -

Subsystem: Arginine and proline metabolism